Lreu_CF48_3A (Lactobacillus_reuteri_MM41A_GEM): Purine metabolism
Organism: Limosilactobacillus reuteri
4 reactions and 7 genes.
The model file names no subsystems; reactions are grouped by the subsystem or pathway that their identifiers have in BiGG, VMH, KEGG or MetaCyc, so a group may be only a fragment of its pathway.

- ATP + Deoxyadenosine → ADP + DAMP + H+ in the cytosol. Deoxyadenosine kinase (EC 2.7.1.145, 2.7.1.74, 2.7.1.76), encoded by (LLMG_RS06755_missing or HMPREF0534_RS09480) or (HMPREF0534_RS03735 or HMPREF0534_RS09480). Rhea 23452, 23453; KEGG R02089; MetaNetX MNXR97079.
- ATP + Deoxyguanosine → ADP + DGMP + H+ in the cytosol. Deoxyguanosine kinase (EC 2.7.1.113, 2.7.1.145, 2.7.1.74), encoded by (HMPREF0534_RS09480 or LLMG_RS06755_missing) or (HMPREF0534_RS09480 or HMPREF0534_RS03735). Rhea 19201, 19202; KEGG R01967; MetaNetX MNXR97323.
- Guanosine + H2O → Guanine + D-Ribose in the cytosol. gnnuc (EC 3.2.2.1, 3.2.2.8), encoded by HMPREF0534_RS00955 or lp_2825_missing or HMPREF0534_RS01910.
- ATP + IDP ⇌ ADP + ITP in the cytosol. nucleoside diphophate kinase ATPIDP (EC 2.7.4.6), encoded by HMPREF0534_RS05550.

Genes: LLMG_RS06755_missing, HMPREF0534_RS09480, HMPREF0534_RS03735, HMPREF0534_RS00955, lp_2825_missing, HMPREF0534_RS01910, HMPREF0534_RS05550